One subsystem of data_sd07_AG (SysBioInra/RBApy), a genome-scale metabolic model of Synechocystis sp. PCC 6803: 14 reactions and 11 genes.

- H+ + Homogentisate + Phytyl diphosphate → CO2 + Diphosphate + 2-Methyl-6-phytylquinol in the cytosplasm. homogenitisate phytyltransferase (EC 2.5.9.-), encoded by slr1736.
- S-Adenosyl-L-methionine + 2-Methyl-6-phytylquinol ⇌ H+ + S-Adenosyl-L-homocysteine + 2,3-Dimethyl-5-phytylquinol in the cytosplasm. 2-methyl-6-phytylbenzoquinone methyltransferase (EC 2.1.1.-), encoded by Sll0418.
- 2,3-Dimethyl-5-phytylquinol ⇌ gamma-Tocopherol in the cytosplasm. tocopherol cyclase (g) (EC 5.5.1.24), encoded by slr1737.
- S-Adenosyl-L-methionine + gamma-Tocopherol ⇌ H+ + S-Adenosyl-L-homocysteine + alpha-Tocopherol in the cytosplasm. tocopherol O-methyltransferase (EC 2.1.1.95), encoded by slr0089.
- S-Adenosyl-L-methionine + delta-Tocopherol ⇌ H+ + S-Adenosyl-L-homocysteine + beta-Tocopherol in the cytosplasm. tocopherol O-methyltransferase(2) (EC 2.1.1.95), encoded by slr0089.
- 2-Methyl-6-phytylquinol → delta-Tocopherol in the cytosplasm. tocopherol cyclase (d) (EC 5.5.1.24), encoded by slr1737.
- chorismate ⇌ Isochorismate in the cytosplasm. isochorismate synthase (EC 5.4.99.6), encoded by slr0817.
- Isochorismate + Succinate semialdehyde-thiamin diphosphate anion → Pyruvate + Thiamine diphosphate + 2-Succinyl-6-hydroxy-2,4-cyclohexadiene-1-carboxylate in the cytosplasm. 2-succinyl-6-hydroxy-2,4-cyclohexadiene 1-carboxylate synthase (EC 2.2.1.9), encoded by sll0603.
- 2-Succinyl-6-hydroxy-2,4-cyclohexadiene-1-carboxylate → H2O + o-Succinylbenzoate in the cytosplasm. O-succinylbenzoate-CoA synthase (EC 4.2.1.113), encoded by sll0409.
- ATP + CoA + o-Succinylbenzoate → Diphosphate + AMP + O-Succinylbenzoyl-CoA in the cytosplasm. o-succinylbenzoate-CoA ligase (EC 6.2.1.26), encoded by slr0492.
- O-Succinylbenzoyl-CoA → CoA + 1,4-Dihydroxy-2-naphthoate in the cytosplasm. naphthoate synthase (EC 4.1.3.36), encoded by sll1127.
- 2 Oxidized ferredoxin + Phytyl diphosphate + 1,4-Dihydroxy-2-naphthoate → H+ + CO2 + Diphosphate + 2 Reduced ferredoxin + Demethylphylloquinone in the cytosplasm. 1,4-dihydroxy-2-naphthoate phytyltransferase (EC 2.5.1.-), encoded by slr1518.
- S-Adenosyl-L-methionine + Demethylphylloquinone → H+ + S-Adenosyl-L-homocysteine + Phylloquinone in the cytosplasm. demethylphylloquinone methyltransferase (EC 2.1.1.-), encoded by sll1653.
- H+ + 2-Oxoglutarate + Thiamine diphosphate → CO2 + Succinate semialdehyde-thiamin diphosphate anion in the cytosplasm. 2-oxoglutarate decarboxylase (EC 4.1.1.71), encoded by sll0603.

Genes: slr1736, slr0817, Sll0418, sll1127, sll0603, slr0492, sll0409, slr0089, slr1737, slr1518, sll1653

Subsystem: Ubiquinone and other pterpenoids biosynthesis